Methylglyoxal Metabolism in Escherichia coli str. K-12 substr. MG1655
Subsystem of eco_can_v3 (matthewmoore1/Limonene-Project), a genome-scale metabolic model of Escherichia coli str. K-12 substr. MG1655. It holds 9 reactions and 8 genes.
The model file names no subsystems; reactions are grouped by the subsystem or pathway that their identifiers have in BiGG, VMH, KEGG or MetaCyc, so a group may be only a fragment of its pathway.

reaction | equation | compartment | EC | gene rule | PMID
Aminoacetone:oxygen oxidoreductase(deaminating)(flavin-containing) | Aminoacetone + H2O + O2 -> Hydrogen peroxide + Methylglyoxal + Ammonium | cytoplasm | 1.4.3.21, 1.4.3.4, 1.4.3.6 | - | -
aldose reductase (methylglyoxal) | H+ + Methylglyoxal + Nicotinamide adenine dinucleotide phosphate - reduced -> Acetol + Nicotinamide adenine dinucleotide phosphate | cytoplasm | 1.1.1, 1.1.1.- | dkgA or dkgB or yeaE or gpr | -
glyoxalase III | H2O + Methylglyoxal -> H+ + D-Lactate | cytoplasm | 4.2.1.130 | - | -
D-Lactaldehyde:NAD+ 1-oxidoreductase | H+ + Methylglyoxal + Nicotinamide adenine dinucleotide - reduced -> D-Lactaldehyde + Nicotinamide adenine dinucleotide | cytoplasm | 1.1.1.78, 1.1.1.79 | gldA | -
lacaldehyde reductase (R-propane-1,2-diol forming) | H+ + D-Lactaldehyde + Nicotinamide adenine dinucleotide - reduced <-> (R)-Propane-1,2-diol + Nicotinamide adenine dinucleotide | cytoplasm | 1.1.1.77 | - | -
L-Lactaldehyde:NADP+ 1-oxidoreductase | H+ + Methylglyoxal + Nicotinamide adenine dinucleotide phosphate - reduced -> L-Lactaldehyde + Nicotinamide adenine dinucleotide phosphate | cytoplasm | 1.1.1.283, 1.2.1.49 | - | -
lactoylglutathione lyase | Reduced glutathione + Methylglyoxal -> (R)-S-Lactoylglutathione | cytoplasm | 4.4.1.5 | gloA | -
hydroxyacylglutathione hydrolase | H2O + (R)-S-Lactoylglutathione -> Reduced glutathione + H+ + D-Lactate | cytoplasm | 3.1.2.6 | gloB | -
methylglyoxal synthase | Dihydroxyacetone phosphate -> Methylglyoxal + Phosphate | cytoplasm | 4.2.3.3 | mgsA | -

Genes: dkgA, dkgB, yeaE, gpr, gloB, gldA, gloA, mgsA